A KEGG organism pathway
Organism: Helicobacter pylori India7 (Prokaryotes > Bacteria > Campylobacterota > Helicobacter) (part 1 of 4)
Derived from the reference map by orthology, which does not show that the pathway is active here.

Reaction sequence 1
(1) Acetyl-[acyl-carrier protein] + Malonyl-[acyl-carrier protein] <=> Acetoacetyl-[acp]. Acetyl-[acyl-carrier protein] + Malonyl-[acyl-carrier protein] <=> Acetoacetyl-[acp] + CO2 + Acyl-carrier protein (R04355, EC 2.3.1.179). Catalysed by 3-oxoacyl-[acyl-carrier-protein] synthase II: HPIN_04080.
(2) Acetoacetyl-[acp] <=> (3R)-3-Hydroxybutanoyl-[acyl-carrier protein]. (3R)-3-Hydroxybutanoyl-[acyl-carrier protein] + NADP+ <=> Acetoacetyl-[acp] + NADPH + H+ (R04533, EC 1.1.1.100). Catalysed by 3-oxoacyl-[acyl-carrier protein] reductase: fabG (HPIN_04070).
(3) (3R)-3-Hydroxybutanoyl-[acyl-carrier protein] <=> But-2-enoyl-[acyl-carrier protein]. (3R)-3-Hydroxybutanoyl-[acyl-carrier protein] <=> But-2-enoyl-[acyl-carrier protein] + H2O (R04428, EC 4.2.1.59). Catalysed by 3-hydroxyacyl-[acyl-carrier-protein] dehydratase: fabZ (HPIN_07225).
(4) But-2-enoyl-[acyl-carrier protein] <=> Butyryl-[acp]. Butyryl-[acp] + NAD+ <=> But-2-enoyl-[acyl-carrier protein] + NADH + H+ (R04429, EC 1.3.1.9). Catalysed by enoyl-[acyl-carrier protein] reductase I: HPIN_06165. Alternatively: Butyryl-[acp] + NADP+ <=> But-2-enoyl-[acyl-carrier protein] + NADPH + H+ (R04430, EC 1.3.1.10). Catalysed by enoyl-[acyl-carrier protein] reductase I: HPIN_06165.
(5) Butyryl-[acp] + Malonyl-[acyl-carrier protein] <=> 3-Oxohexanoyl-[acp]. Butyryl-[acp] + Malonyl-[acyl-carrier protein] <=> 3-Oxohexanoyl-[acp] + CO2 + Acyl-carrier protein (R04952, EC 2.3.1.179). Catalysed by 3-oxoacyl-[acyl-carrier-protein] synthase II: HPIN_04080.
(6) 3-Oxohexanoyl-[acp] <=> (3R)-3-Hydroxyhexanoyl-[acyl-carrier protein]. (3R)-3-Hydroxyhexanoyl-[acyl-carrier protein] + NADP+ <=> 3-Oxohexanoyl-[acp] + NADPH + H+ (R04953, EC 1.1.1.100). Catalysed by 3-oxoacyl-[acyl-carrier protein] reductase: fabG.
(7) (3R)-3-Hydroxyhexanoyl-[acyl-carrier protein] <=> trans-Hex-2-enoyl-[acp]. (3R)-3-Hydroxyhexanoyl-[acyl-carrier protein] <=> trans-Hex-2-enoyl-[acp] + H2O (R04954, EC 4.2.1.59). Catalysed by 3-hydroxyacyl-[acyl-carrier-protein] dehydratase: fabZ.
(8) trans-Hex-2-enoyl-[acp] <=> Hexanoyl-[acp]. Hexanoyl-[acp] + NAD+ <=> trans-Hex-2-enoyl-[acp] + NADH + H+ (R04955, EC 1.3.1.9). Catalysed by enoyl-[acyl-carrier protein] reductase I: HPIN_06165. Alternatively: Hexanoyl-[acp] + NADP+ <=> trans-Hex-2-enoyl-[acp] + NADPH + H+ (R04956, EC 1.3.1.10). Catalysed by enoyl-[acyl-carrier protein] reductase I: HPIN_06165.
(9) Hexanoyl-[acp] + Malonyl-[acyl-carrier protein] <=> 3-Oxooctanoyl-[acp]. Hexanoyl-[acp] + Malonyl-[acyl-carrier protein] <=> 3-Oxooctanoyl-[acp] + CO2 + Acyl-carrier protein (R04957, EC 2.3.1.179). Catalysed by 3-oxoacyl-[acyl-carrier-protein] synthase II: HPIN_04080.
(10) 3-Oxooctanoyl-[acp] <=> (3R)-3-Hydroxyoctanoyl-[acyl-carrier protein]. (3R)-3-Hydroxyoctanoyl-[acyl-carrier protein] + NADP+ <=> 3-Oxooctanoyl-[acp] + NADPH + H+ (R04536, EC 1.1.1.100). Catalysed by 3-oxoacyl-[acyl-carrier protein] reductase: fabG.
(11) (3R)-3-Hydroxyoctanoyl-[acyl-carrier protein] <=> trans-Oct-2-enoyl-[acp]. (3R)-3-Hydroxyoctanoyl-[acyl-carrier protein] <=> trans-Oct-2-enoyl-[acp] + H2O (R04537, EC 4.2.1.59). Catalysed by 3-hydroxyacyl-[acyl-carrier-protein] dehydratase: fabZ.
(12) trans-Oct-2-enoyl-[acp] <=> Octanoyl-[acp]. Octanoyl-[acp] + NAD+ <=> trans-Oct-2-enoyl-[acp] + NADH + H+ (R04958, EC 1.3.1.9). Catalysed by enoyl-[acyl-carrier protein] reductase I: HPIN_06165. Alternatively: Octanoyl-[acp] + NADP+ <=> trans-Oct-2-enoyl-[acp] + NADPH + H+ (R04959, EC 1.3.1.10). Catalysed by enoyl-[acyl-carrier protein] reductase I: HPIN_06165.
(13) Octanoyl-[acp] + Malonyl-[acyl-carrier protein] <=> 3-Oxodecanoyl-[acp]. Octanoyl-[acp] + Malonyl-[acyl-carrier protein] <=> 3-Oxodecanoyl-[acp] + CO2 + Acyl-carrier protein (R04960, EC 2.3.1.179). Catalysed by 3-oxoacyl-[acyl-carrier-protein] synthase II: HPIN_04080.
(14) 3-Oxodecanoyl-[acp] <=> (3R)-3-Hydroxydecanoyl-[acyl-carrier protein]. (3R)-3-Hydroxydecanoyl-[acyl-carrier protein] + NADP+ <=> 3-Oxodecanoyl-[acp] + NADPH (R04534, EC 1.1.1.100). Catalysed by 3-oxoacyl-[acyl-carrier protein] reductase: fabG.
(15) (3R)-3-Hydroxydecanoyl-[acyl-carrier protein] <=> trans-Dec-2-enoyl-[acp]. (3R)-3-Hydroxydecanoyl-[acyl-carrier protein] <=> trans-Dec-2-enoyl-[acp] + H2O (R04535, EC 4.2.1.59). Catalysed by 3-hydroxyacyl-[acyl-carrier-protein] dehydratase: fabZ.
(16) trans-Dec-2-enoyl-[acp] <=> Decanoyl-[acp]. Decanoyl-[acp] + NAD+ <=> trans-Dec-2-enoyl-[acp] + NADH + H+ (R04961, EC 1.3.1.9). Catalysed by enoyl-[acyl-carrier protein] reductase I: HPIN_06165. Alternatively: Decanoyl-[acp] + NADP+ <=> trans-Dec-2-enoyl-[acp] + NADPH + H+ (R04962, EC 1.3.1.10). Catalysed by enoyl-[acyl-carrier protein] reductase I: HPIN_06165.
(17) Decanoyl-[acp] + Malonyl-[acyl-carrier protein] <=> 3-Oxododecanoyl-[acp]. Decanoyl-[acp] + Malonyl-[acyl-carrier protein] <=> 3-Oxododecanoyl-[acp] + CO2 + Acyl-carrier protein (R04963, EC 2.3.1.179). Catalysed by 3-oxoacyl-[acyl-carrier-protein] synthase II: HPIN_04080.
(18) 3-Oxododecanoyl-[acp] <=> (3R)-3-Hydroxydodecanoyl-[acyl-carrier protein]. (3R)-3-Hydroxydodecanoyl-[acyl-carrier protein] + NADP+ <=> 3-Oxododecanoyl-[acp] + NADPH + H+ (R04964, EC 1.1.1.100). Catalysed by 3-oxoacyl-[acyl-carrier protein] reductase: fabG.
(19) (3R)-3-Hydroxydodecanoyl-[acyl-carrier protein] <=> trans-Dodec-2-enoyl-[acp]. (3R)-3-Hydroxydodecanoyl-[acyl-carrier protein] <=> trans-Dodec-2-enoyl-[acp] + H2O (R04965, EC 4.2.1.59). Catalysed by 3-hydroxyacyl-[acyl-carrier-protein] dehydratase: fabZ.
(20) trans-Dodec-2-enoyl-[acp] <=> Dodecanoyl-[acyl-carrier protein]. Dodecanoyl-[acyl-carrier protein] + NAD+ <=> trans-Dodec-2-enoyl-[acp] + NADH + H+ (R04724, EC 1.3.1.9). Catalysed by enoyl-[acyl-carrier protein] reductase I: HPIN_06165. Alternatively: Dodecanoyl-[acyl-carrier protein] + NADP+ <=> trans-Dodec-2-enoyl-[acp] + NADPH + H+ (R04725, EC 1.3.1.10). Catalysed by enoyl-[acyl-carrier protein] reductase I: HPIN_06165.
(21) Dodecanoyl-[acyl-carrier protein] + Malonyl-[acyl-carrier protein] <=> 3-Oxotetradecanoyl-[acp]. Dodecanoyl-[acyl-carrier protein] + Malonyl-[acyl-carrier protein] <=> 3-Oxotetradecanoyl-[acp] + CO2 + Acyl-carrier protein (R04726, EC 2.3.1.179). Catalysed by 3-oxoacyl-[acyl-carrier-protein] synthase II: HPIN_04080.
(22) 3-Oxotetradecanoyl-[acp] <=> (3R)-3-Hydroxytetradecanoyl-[acyl-carrier protein]. (3R)-3-Hydroxytetradecanoyl-[acyl-carrier protein] + NADP+ <=> 3-Oxotetradecanoyl-[acp] + NADPH + H+ (R04566, EC 1.1.1.100). Catalysed by 3-oxoacyl-[acyl-carrier protein] reductase: fabG.
(23) (3R)-3-Hydroxytetradecanoyl-[acyl-carrier protein] <=> trans-Tetradec-2-enoyl-[acp]. (3R)-3-Hydroxytetradecanoyl-[acyl-carrier protein] <=> trans-Tetradec-2-enoyl-[acp] + H2O (R04568, EC 4.2.1.59). Catalysed by 3-hydroxyacyl-[acyl-carrier-protein] dehydratase: fabZ.
(24) trans-Tetradec-2-enoyl-[acp] <=> Tetradecanoyl-[acp]. Tetradecanoyl-[acp] + NAD+ <=> trans-Tetradec-2-enoyl-[acp] + NADH + H+ (R04966, EC 1.3.1.9). Catalysed by enoyl-[acyl-carrier protein] reductase I: HPIN_06165. Alternatively: Tetradecanoyl-[acp] + NADP+ <=> trans-Tetradec-2-enoyl-[acp] + NADPH + H+ (R04967, EC 1.3.1.10). Catalysed by enoyl-[acyl-carrier protein] reductase I: HPIN_06165.
(25) Tetradecanoyl-[acp] + Malonyl-[acyl-carrier protein] <=> 3-Oxohexadecanoyl-[acp]. Tetradecanoyl-[acp] + Malonyl-[acyl-carrier protein] <=> 3-Oxohexadecanoyl-[acp] + CO2 + Acyl-carrier protein (R04968, EC 2.3.1.179). Catalysed by 3-oxoacyl-[acyl-carrier-protein] synthase II: HPIN_04080.
(26) 3-Oxohexadecanoyl-[acp] <=> (3R)-3-Hydroxypalmitoyl-[acyl-carrier protein]. (3R)-3-Hydroxypalmitoyl-[acyl-carrier protein] + NADP+ <=> 3-Oxohexadecanoyl-[acp] + NADPH + H+ (R04543, EC 1.1.1.100). Catalysed by 3-oxoacyl-[acyl-carrier protein] reductase: fabG.
(27) (3R)-3-Hydroxypalmitoyl-[acyl-carrier protein] <=> trans-Hexadec-2-enoyl-[acp]. (3R)-3-Hydroxypalmitoyl-[acyl-carrier protein] <=> trans-Hexadec-2-enoyl-[acp] + H2O (R04544, EC 4.2.1.59). Catalysed by 3-hydroxyacyl-[acyl-carrier-protein] dehydratase: fabZ.
(28) trans-Hexadec-2-enoyl-[acp] <=> Hexadecanoyl-[acp]. Hexadecanoyl-[acp] + NAD+ <=> trans-Hexadec-2-enoyl-[acp] + NADH + H+ (R04969, EC 1.3.1.9). Catalysed by enoyl-[acyl-carrier protein] reductase I: HPIN_06165. Alternatively: Hexadecanoyl-[acp] + NADP+ <=> trans-Hexadec-2-enoyl-[acp] + NADPH + H+ (R04970, EC 1.3.1.10). Catalysed by enoyl-[acyl-carrier protein] reductase I: HPIN_06165.

Reaction sequence 2
(1) L-Glutamate <=> L-Glutamyl-tRNA(Glu). tRNA(Glu) + L-Glutamate + ATP <=> L-Glutamyl-tRNA(Glu) + Diphosphate + AMP (R05578, EC 6.1.1.17, 6.1.1.24). Catalysed by glutamyl-tRNA synthetase: gltX (HPIN_02135); nondiscriminating glutamyl-tRNA synthetase: HPIN_03425.
(2) L-Glutamyl-tRNA(Glu) <=> (S)-4-Amino-5-oxopentanoate. L-Glutamyl-tRNA(Glu) + NADPH + H+ <=> (S)-4-Amino-5-oxopentanoate + tRNA(Glu) + NADP+ (R04109, EC 1.2.1.70). Catalysed by glutamyl-tRNA reductase: hemA (HPIN_01070).
(3) (S)-4-Amino-5-oxopentanoate <=> 5-Aminolevulinate. 5-Aminolevulinate <=> (S)-4-Amino-5-oxopentanoate (R02272, EC 5.4.3.8). Catalysed by glutamate-1-semialdehyde 2,1-aminomutase: HPIN_01400.
(4) 5-Aminolevulinate <=> Porphobilinogen. 2 5-Aminolevulinate <=> Porphobilinogen + 2 H2O (R00036, EC 4.2.1.24). Catalysed by porphobilinogen synthase: HPIN_00790.
(5) Porphobilinogen <=> Hydroxymethylbilane. 4 Porphobilinogen + H2O <=> Hydroxymethylbilane + 4 Ammonia (R00084, EC 2.5.1.61). Catalysed by hydroxymethylbilane synthase: hemC (HPIN_01060).
(6) Hydroxymethylbilane <=> Uroporphyrinogen III. Hydroxymethylbilane <=> Uroporphyrinogen III + H2O (R03165, EC 4.2.1.75). Catalysed by uroporphyrinogen-III synthase: hemD (HPIN_06455).
(7) Uroporphyrinogen III <=> Coproporphyrinogen III. Uroporphyrinogen III <=> Coproporphyrinogen III + 4 CO2 (R03197, EC 4.1.1.37). Catalysed by uroporphyrinogen decarboxylase: hemE (HPIN_03645).
(8) Coproporphyrinogen III <=> Protoporphyrinogen IX. Coproporphyrinogen III + 2 S-Adenosyl-L-methionine <=> Protoporphyrinogen IX + 2 CO2 + 2 L-Methionine + 2 5'-Deoxyadenosine (R06895, EC 1.3.98.3). Catalysed by oxygen-independent coproporphyrinogen III oxidase: HPIN_03315.
(9) Protoporphyrinogen IX <=> Protoporphyrin. Protoporphyrinogen IX + 3 Acceptor <=> Protoporphyrin + 3 Reduced acceptor (R12605, EC 1.3.99.-). Catalysed by protoporphyrinogen IX oxidase: HPIN_07690.
(10) Protoporphyrin <=> Heme. Protoporphyrin + Fe2+ <=> Heme + 2 H+ (R00310, EC 4.98.1.1). Catalysed by protoporphyrin/coproporphyrin ferrochelatase: hemH (HPIN_05315).

Reaction sequence 3
(1) ADP <=> dADP. dADP + Thioredoxin disulfide + H2O <=> Thioredoxin + ADP (R02017, EC 1.17.4.1). Catalysed by ribonucleoside-diphosphate reductase alpha chain: HPIN_03250; ribonucleoside-diphosphate reductase beta chain: nrdF (HPIN_05375).
(2) dADP <=> dATP. ATP + dADP <=> ADP + dATP (R01137, EC 2.7.4.6). Catalysed by nucleoside-diphosphate kinase: ndk (HPIN_05975).
(3) New starting compound: GDP <=> dGDP. dGDP + Thioredoxin disulfide + H2O <=> GDP + Thioredoxin (R02019, EC 1.17.4.1). Catalysed by ribonucleoside-diphosphate reductase alpha chain: HPIN_03250; ribonucleoside-diphosphate reductase beta chain: nrdF.
(4) dGDP <=> dGTP. ATP + dGDP <=> ADP + dGTP (R01857, EC 2.7.4.6). Catalysed by nucleoside-diphosphate kinase: ndk.
(5) New starting compound: CDP <=> dCDP. dCDP + Thioredoxin disulfide + H2O <=> Thioredoxin + CDP (R02024, EC 1.17.4.1). Catalysed by ribonucleoside-diphosphate reductase alpha chain: HPIN_03250; ribonucleoside-diphosphate reductase beta chain: nrdF.
(6) dCDP <=> dCTP. ATP + dCDP <=> ADP + dCTP (R02326, EC 2.7.4.6). Catalysed by nucleoside-diphosphate kinase: ndk.
(7) New starting compound: UDP <=> dUDP. dUDP + Thioredoxin disulfide + H2O <=> Thioredoxin + UDP (R02018, EC 1.17.4.1). Catalysed by ribonucleoside-diphosphate reductase alpha chain: HPIN_03250; ribonucleoside-diphosphate reductase beta chain: nrdF.
(8) dUDP <=> dUTP. ATP + dUDP <=> ADP + dUTP (R02331, EC 2.7.4.6). Catalysed by nucleoside-diphosphate kinase: ndk.

Reaction sequence 4
(1) GTP <=> Formamidopyrimidine nucleoside triphosphate. GTP + H2O <=> Formamidopyrimidine nucleoside triphosphate (R00428, EC 3.5.4.16). Catalysed by GTP cyclohydrolase IA: folE (HPIN_04725); GTP cyclohydrolase I: HPIN_04900.
(2) Formamidopyrimidine nucleoside triphosphate <=> 2,5-Diaminopyrimidine nucleoside triphosphate. Formamidopyrimidine nucleoside triphosphate + H2O <=> 2,5-Diaminopyrimidine nucleoside triphosphate + Formate (R05046, EC 3.5.4.16). Catalysed by GTP cyclohydrolase IA: folE; GTP cyclohydrolase I: HPIN_04900.
(3) 2,5-Diaminopyrimidine nucleoside triphosphate <=> 2,5-Diamino-6-(5'-triphosphoryl-3',4'-trihydroxy-2'-oxopentyl)-amino-4-oxopyrimidine (R05048, EC 3.5.4.16). Catalysed by GTP cyclohydrolase IA: folE; GTP cyclohydrolase I: HPIN_04900.
(4) 2,5-Diamino-6-(5'-triphosphoryl-3',4'-trihydroxy-2'-oxopentyl)-amino-4-oxopyrimidine <=> 7,8-Dihydroneopterin 3'-triphosphate. 7,8-Dihydroneopterin 3'-triphosphate + H2O <=> 2,5-Diamino-6-(5'-triphosphoryl-3',4'-trihydroxy-2'-oxopentyl)-amino-4-oxopyrimidine (R04639, EC 3.5.4.16). Catalysed by GTP cyclohydrolase IA: folE; GTP cyclohydrolase I: HPIN_04900.
(5) 7,8-Dihydroneopterin 3'-triphosphate <=> 6-Carboxy-5,6,7,8-tetrahydropterin. 7,8-Dihydroneopterin 3'-triphosphate + H2O <=> 6-Carboxy-5,6,7,8-tetrahydropterin + Acetaldehyde + Triphosphate (R09959, EC 4.1.2.50). Catalysed by 6-pyruvoyltetrahydropterin/6-carboxytetrahydropterin synthase: HPIN_04745.
(6) 6-Carboxy-5,6,7,8-tetrahydropterin <=> 7-Carboxy-7-carbaguanine. 6-Carboxy-5,6,7,8-tetrahydropterin <=> 7-Carboxy-7-carbaguanine + Ammonia (R10002, EC 4.3.99.3). Catalysed by 7-carboxy-7-deazaguanine synthase: HPIN_04750.
(7) 7-Carboxy-7-carbaguanine <=> 7-Cyano-7-carbaguanine. 2 ATP + Ammonia + 7-Carboxy-7-carbaguanine <=> 2 AMP + 2 Diphosphate + 7-Cyano-7-carbaguanine (R09978, EC 6.3.4.20). Catalysed by 7-cyano-7-deazaguanine synthase: HPIN_03450.
(8) 7-Cyano-7-carbaguanine <=> 7-Aminomethyl-7-carbaguanine. 7-Aminomethyl-7-carbaguanine + 2 NADP+ <=> 7-Cyano-7-carbaguanine + 2 NADPH + 2 H+ (R07605, EC 1.7.1.13). Catalysed by 7-cyano-7-deazaguanine reductase: HPIN_07315.

Reaction sequence 5
(1) Phosphoenolpyruvate + D-Erythrose 4-phosphate <=> 2-Dehydro-3-deoxy-D-arabino-heptonate 7-phosphate. Phosphoenolpyruvate + D-Erythrose 4-phosphate + H2O <=> 2-Dehydro-3-deoxy-D-arabino-heptonate 7-phosphate + Orthophosphate (R01826, EC 2.5.1.54). Catalysed by 3-deoxy-7-phosphoheptulonate synthase: HPIN_00640.
(2) 2-Dehydro-3-deoxy-D-arabino-heptonate 7-phosphate <=> 3-Dehydroquinate. 2-Dehydro-3-deoxy-D-arabino-heptonate 7-phosphate <=> 3-Dehydroquinate + Orthophosphate (R03083, EC 4.2.3.4). Catalysed by 3-dehydroquinate synthase: aroB (HPIN_01285).
(3) 3-Dehydroquinate <=> 3-Dehydroshikimate. 3-Dehydroquinate <=> 3-Dehydroshikimate + H2O (R03084, EC 4.2.1.10). Catalysed by 3-dehydroquinate dehydratase II: HPIN_01910.
(4) 3-Dehydroshikimate <=> Shikimate. Shikimate + NADP+ <=> 3-Dehydroshikimate + NADPH + H+ (R02413, EC 1.1.1.25). Catalysed by shikimate dehydrogenase: aroE (HPIN_06600).
(5) Shikimate <=> Shikimate 3-phosphate. ATP + Shikimate <=> ADP + Shikimate 3-phosphate (R02412, EC 2.7.1.71). Catalysed by shikimate kinase: aroK (HPIN_00765).
(6) Shikimate 3-phosphate <=> 5-O-(1-Carboxyvinyl)-3-phosphoshikimate. Phosphoenolpyruvate + Shikimate 3-phosphate <=> Orthophosphate + 5-O-(1-Carboxyvinyl)-3-phosphoshikimate (R03460, EC 2.5.1.19). Catalysed by 3-phosphoshikimate 1-carboxyvinyltransferase: HPIN_05190.
(7) 5-O-(1-Carboxyvinyl)-3-phosphoshikimate <=> Chorismate. 5-O-(1-Carboxyvinyl)-3-phosphoshikimate <=> Chorismate + Orthophosphate (R01714, EC 4.2.3.5). Catalysed by chorismate synthase: HPIN_03325.

Reaction sequence 6
(1) Oxaloacetate + Acetyl-CoA <=> Citrate. Citrate + CoA <=> Acetyl-CoA + H2O + Oxaloacetate (R00351, EC 2.3.3.1). Catalysed by citrate synthase: gltA (HPIN_00115).
(2) Citrate <=> Isocitrate. Citrate <=> cis-Aconitate + H2O (R01325, EC 4.2.1.3). Catalysed by aconitate hydratase 2 / 2-methylisocitrate dehydratase: HPIN_02700. Then: Isocitrate <=> cis-Aconitate + H2O (R01900, EC 4.2.1.3). Catalysed by aconitate hydratase 2 / 2-methylisocitrate dehydratase: HPIN_02700. Alternatively: Citrate <=> Isocitrate (R01324, EC 4.2.1.3). Catalysed by aconitate hydratase 2 / 2-methylisocitrate dehydratase: HPIN_02700.
(3) Isocitrate <=> 2-Oxoglutarate. Isocitrate + NADP+ <=> Oxalosuccinate + NADPH + H+ (R01899, EC 1.1.1.42). Catalysed by isocitrate dehydrogenase: HPIN_00120. Then: Oxalosuccinate <=> 2-Oxoglutarate + CO2 (R00268, EC 1.1.1.42). Catalysed by isocitrate dehydrogenase: HPIN_00120. Alternatively: Isocitrate + NADP+ <=> 2-Oxoglutarate + CO2 + NADPH + H+ (R00267, EC 1.1.1.42). Catalysed by isocitrate dehydrogenase: HPIN_00120.

Reaction sequence 7
(1) D-Fructose 6-phosphate <=> D-Glucosamine 6-phosphate. L-Glutamine + D-Fructose 6-phosphate <=> L-Glutamate + D-Glucosamine 6-phosphate (R00768, EC 2.6.1.16). Catalysed by glutamine---fructose-6-phosphate transaminase (isomerizing): HPIN_07460.
(2) D-Glucosamine 6-phosphate <=> alpha-D-Glucosamine 1-phosphate. alpha-D-Glucosamine 1-phosphate <=> D-Glucosamine 6-phosphate (R02060, EC 5.4.2.10). Catalysed by phosphoglucosamine mutase: glmM (HPIN_00340).
(3) alpha-D-Glucosamine 1-phosphate <=> N-Acetyl-alpha-D-glucosamine 1-phosphate. Acetyl-CoA + alpha-D-Glucosamine 1-phosphate <=> CoA + N-Acetyl-alpha-D-glucosamine 1-phosphate (R05332, EC 2.3.1.157). Catalysed by bifunctional UDP-N-acetylglucosamine pyrophosphorylase / glucosamine-1-phosphate N-acetyltransferase: glmU (HPIN_03235).
(4) N-Acetyl-alpha-D-glucosamine 1-phosphate <=> UDP-N-acetyl-alpha-D-glucosamine. UTP + N-Acetyl-alpha-D-glucosamine 1-phosphate <=> Diphosphate + UDP-N-acetyl-alpha-D-glucosamine (R00416, EC 2.7.7.23). Catalysed by bifunctional UDP-N-acetylglucosamine pyrophosphorylase / glucosamine-1-phosphate N-acetyltransferase: glmU.
(5) UDP-N-acetyl-alpha-D-glucosamine <=> UDP-N-acetyl-3-(1-carboxyvinyl)-D-glucosamine. Phosphoenolpyruvate + UDP-N-acetyl-alpha-D-glucosamine <=> UDP-N-acetyl-3-(1-carboxyvinyl)-D-glucosamine + Orthophosphate (R00660, EC 2.5.1.7). Catalysed by UDP-N-acetylglucosamine 1-carboxyvinyltransferase: HPIN_03400.
(6) UDP-N-acetyl-3-(1-carboxyvinyl)-D-glucosamine <=> UDP-N-acetylmuramate. UDP-N-acetylmuramate + NAD+ <=> UDP-N-acetyl-3-(1-carboxyvinyl)-D-glucosamine + NADH + H+ (R03191, EC 1.3.1.98). Catalysed by UDP-N-acetylmuramate dehydrogenase: murB (HPIN_08055). Alternatively: UDP-N-acetylmuramate + NADP+ <=> UDP-N-acetyl-3-(1-carboxyvinyl)-D-glucosamine + NADPH + H+ (R03192, EC 1.3.1.98). Catalysed by UDP-N-acetylmuramate dehydrogenase: murB.

Reaction sequence 8
(1) Chorismate <=> Anthranilate. Chorismate + Ammonia <=> Anthranilate + Pyruvate + H2O (R00985, EC 4.1.3.27). Catalysed by anthranilate synthase component I: HPIN_06760; anthranilate synthase component II: HPIN_06755. Alternatively: Chorismate + L-Glutamine <=> Anthranilate + Pyruvate + L-Glutamate (R00986, EC 4.1.3.27). Catalysed by anthranilate synthase component I: HPIN_06760; anthranilate synthase component II: HPIN_06755.
(2) Anthranilate <=> N-(5-Phospho-D-ribosyl)anthranilate. N-(5-Phospho-D-ribosyl)anthranilate + Diphosphate <=> Anthranilate + 5-Phospho-alpha-D-ribose 1-diphosphate (R01073, EC 2.4.2.18). Catalysed by anthranilate phosphoribosyltransferase: trpD (HPIN_06750).
(3) N-(5-Phospho-D-ribosyl)anthranilate <=> 1-(2-Carboxyphenylamino)-1-deoxy-D-ribulose 5-phosphate (R03509, EC 5.3.1.24). Catalysed by indole-3-glycerol phosphate synthase / phosphoribosylanthranilate isomerase: HPIN_06745.
(4) 1-(2-Carboxyphenylamino)-1-deoxy-D-ribulose 5-phosphate <=> Indoleglycerol phosphate. 1-(2-Carboxyphenylamino)-1-deoxy-D-ribulose 5-phosphate <=> Indoleglycerol phosphate + CO2 + H2O (R03508, EC 4.1.1.48). Catalysed by indole-3-glycerol phosphate synthase: HPIN_01250; indole-3-glycerol phosphate synthase / phosphoribosylanthranilate isomerase: HPIN_06745.
(5) Indoleglycerol phosphate <=> L-Tryptophan. L-Serine + Indoleglycerol phosphate <=> L-Tryptophan + D-Glyceraldehyde 3-phosphate + H2O (R02722, EC 4.2.1.20). Catalysed by tryptophan synthase alpha chain: trpA (HPIN_06735); tryptophan synthase beta chain: HPIN_06740.

Reaction sequence 9
(1) L-Aspartate <=> 4-Phospho-L-aspartate. ATP + L-Aspartate <=> ADP + 4-Phospho-L-aspartate (R00480, EC 2.7.2.4). Catalysed by aspartate kinase: HPIN_06485.
(2) 4-Phospho-L-aspartate <=> L-Aspartate 4-semialdehyde. L-Aspartate 4-semialdehyde + Orthophosphate + NADP+ <=> 4-Phospho-L-aspartate + NADPH + H+ (R02291, EC 1.2.1.11). Catalysed by aspartate-semialdehyde dehydrogenase: HPIN_06265.
(3) L-Aspartate 4-semialdehyde <=> L-Homoserine. L-Homoserine + NAD+ <=> L-Aspartate 4-semialdehyde + NADH + H+ (R01773, EC 1.1.1.3). Catalysed by homoserine dehydrogenase: HPIN_02485. Alternatively: L-Homoserine + NADP+ <=> L-Aspartate 4-semialdehyde + NADPH + H+ (R01775, EC 1.1.1.3). Catalysed by homoserine dehydrogenase: HPIN_02485.
(4) L-Homoserine <=> O-Phospho-L-homoserine. ATP + L-Homoserine <=> ADP + O-Phospho-L-homoserine (R01771, EC 2.7.1.39). Catalysed by homoserine kinase: HPIN_01850.
(5) O-Phospho-L-homoserine <=> L-Threonine. O-Phospho-L-homoserine + H2O <=> L-Threonine + Orthophosphate (R01466, EC 4.2.3.1). Catalysed by threonine synthase: HPIN_00470.

Reaction sequence 10
(1) UDP <=> dUDP. Reaction R02018 (HPIN_03250, nrdF), as in step 7 of reaction sequence 3.
(2) dUDP <=> dUTP. Reaction R02331 (ndk), as in step 8 of reaction sequence 3.
(3) dUTP <=> dUMP. dUTP + H2O <=> dUMP + Diphosphate (R02100, EC 3.6.1.23). Catalysed by dUTP diphosphatase: dut (HPIN_02290).
(4) dUMP <=> dTMP. 5,10-Methylenetetrahydrofolate + dUMP + NADPH + H+ <=> Tetrahydrofolate + dTMP + NADP+ (R06613, EC 2.1.1.148). Catalysed by thymidylate synthase (FAD): thyX (HPIN_07455).
(5) dTMP <=> dTDP. ATP + dTMP <=> ADP + dTDP (R02094, EC 2.7.4.9). Catalysed by dTMP kinase: tmk (HPIN_07740).
(6) dTDP <=> dTTP. ATP + dTDP <=> ADP + dTTP (R02093, EC 2.7.4.6). Catalysed by nucleoside-diphosphate kinase: ndk.

Reaction sequence 11
(1) UDP-N-acetyl-alpha-D-glucosamine <=> UDP-2-acetamido-2,6-dideoxy-beta-L-arabino-hexos-4-ulose. UDP-N-acetyl-alpha-D-glucosamine <=> UDP-2-acetamido-2,6-dideoxy-beta-L-arabino-hexos-4-ulose + H2O (R09697, EC 4.2.1.115). Catalysed by UDP-N-acetylglucosamine 4,6-dehydratase: HPIN_02400.
(2) UDP-2-acetamido-2,6-dideoxy-beta-L-arabino-hexos-4-ulose <=> UDP-4-amino-4,6-dideoxy-N-acetyl-beta-L-altrosamine. UDP-4-amino-4,6-dideoxy-N-acetyl-beta-L-altrosamine + 2-Oxoglutarate <=> UDP-2-acetamido-2,6-dideoxy-beta-L-arabino-hexos-4-ulose + L-Glutamate (R09825, EC 2.6.1.92). Catalysed by UDP-4-amino-4,6-dideoxy-L-N-acetyl-beta-L-altrosamine transaminase: HPIN_05370.
(3) UDP-4-amino-4,6-dideoxy-N-acetyl-beta-L-altrosamine <=> UDP-2,4-bis(acetamido)-2,4,6-trideoxy-beta-L-altropyranose. UDP-4-amino-4,6-dideoxy-N-acetyl-beta-L-altrosamine + Acetyl-CoA <=> UDP-2,4-bis(acetamido)-2,4,6-trideoxy-beta-L-altropyranose + CoA (R09842, EC 2.3.1.202). Catalysed by UDP-4-amino-4,6-dideoxy-N-acetyl-beta-L-altrosamine N-acetyltransferase: HPIN_01495.
(4) UDP-2,4-bis(acetamido)-2,4,6-trideoxy-beta-L-altropyranose <=> 2,4-Bis(acetamido)-2,4,6-trideoxy-beta-L-altropyranose. UDP-2,4-bis(acetamido)-2,4,6-trideoxy-beta-L-altropyranose + H2O <=> 2,4-Bis(acetamido)-2,4,6-trideoxy-beta-L-altropyranose + UDP (R09834, EC 3.6.1.57). Catalysed by UDP-2,4-diacetamido-2,4,6-trideoxy-beta-L-altropyranose hydrolase: HPIN_01490.
(5) 2,4-Bis(acetamido)-2,4,6-trideoxy-beta-L-altropyranose <=> Pseudaminic acid. 2,4-Bis(acetamido)-2,4,6-trideoxy-beta-L-altropyranose + Phosphoenolpyruvate + H2O <=> Pseudaminic acid + Orthophosphate (R09841, EC 2.5.1.97). Catalysed by pseudaminic acid synthase: HPIN_06250.
(6) Pseudaminic acid <=> CMP-pseudaminic acid. Pseudaminic acid + CTP <=> CMP-pseudaminic acid + Diphosphate (R09843, EC 2.7.7.81). Catalysed by pseudaminic acid cytidylyltransferase: HPIN_01485.

Reaction sequence 12
(1) IMP <=> Xanthosine 5'-phosphate. IMP + NAD+ + H2O <=> Xanthosine 5'-phosphate + NADH + H+ (R01130, EC 1.1.1.205). Catalysed by IMP dehydrogenase: HPIN_02450.
(2) Xanthosine 5'-phosphate <=> GMP. ATP + Xanthosine 5'-phosphate + Ammonia <=> AMP + Diphosphate + GMP (R01230, EC 6.3.5.2). Catalysed by GMP synthase (glutamine-hydrolysing): guaA (HPIN_05145). Alternatively: ATP + Xanthosine 5'-phosphate + L-Glutamine + H2O <=> AMP + Diphosphate + GMP + L-Glutamate (R01231, EC 6.3.5.2). Catalysed by GMP synthase (glutamine-hydrolysing): guaA.
(3) GMP <=> GDP. ATP + GMP <=> ADP + GDP (R00332, EC 2.7.4.8). Catalysed by guanylate kinase: gmk (HPIN_01460).
(4) GDP <=> GTP. ATP + GDP <=> ADP + GTP (R00330, EC 2.7.4.6). Catalysed by nucleoside-diphosphate kinase: ndk.

Reaction sequence 13
(1) UMP <=> UDP. ATP + UMP <=> ADP + UDP (R00158, EC 2.7.4.22). Catalysed by uridylate kinase: pyrH (HPIN_02710).
(2) UDP <=> UTP. ATP + UDP <=> ADP + UTP (R00156, EC 2.7.4.6). Catalysed by nucleoside-diphosphate kinase: ndk.
(3) UTP <=> CTP. ATP + UTP + Ammonia <=> ADP + Orthophosphate + CTP (R00571, EC 6.3.4.2). Catalysed by CTP synthase: pyrG (HPIN_01570). Alternatively: ATP + UTP + L-Glutamine + H2O <=> ADP + Orthophosphate + CTP + L-Glutamate (R00573, EC 6.3.4.2). Catalysed by CTP synthase: pyrG.
(4) CTP <=> CDP. ATP + CDP <=> ADP + CTP (R00570, EC 2.7.4.6). Catalysed by nucleoside-diphosphate kinase: ndk.

Reaction sequence 14
(1) Sedoheptulose 7-phosphate <=> D-glycero-beta-D-manno-Heptose 7-phosphate (R05645, EC 5.3.1.28). Catalysed by D-sedoheptulose 7-phosphate isomerase: HPIN_02330.
(2) D-glycero-beta-D-manno-Heptose 7-phosphate <=> D-glycero-beta-D-manno-Heptose 1,7-bisphosphate. ATP + D-glycero-beta-D-manno-Heptose 7-phosphate <=> ADP + D-glycero-beta-D-manno-Heptose 1,7-bisphosphate (R05646, EC 2.7.1.167). Catalysed by D-beta-D-heptose 7-phosphate kinase / D-beta-D-heptose 1-phosphate adenosyltransferase: HPIN_02325.
(3) D-glycero-beta-D-manno-Heptose 1,7-bisphosphate <=> D-glycero-beta-D-manno-Heptose 1-phosphate. D-glycero-beta-D-manno-Heptose 1,7-bisphosphate + H2O <=> D-glycero-beta-D-manno-Heptose 1-phosphate + Orthophosphate (R05647, EC 3.1.3.82). Catalysed by D-glycero-D-manno-heptose 1,7-bisphosphate phosphatase: HPIN_02315.
(4) D-glycero-beta-D-manno-Heptose 1-phosphate <=> ADP-D-glycero-beta-D-manno-heptose. ATP + D-glycero-beta-D-manno-Heptose 1-phosphate <=> Diphosphate + ADP-D-glycero-beta-D-manno-heptose (R05644, EC 2.7.7.70). Catalysed by D-beta-D-heptose 7-phosphate kinase / D-beta-D-heptose 1-phosphate adenosyltransferase: HPIN_02325.
(5) ADP-D-glycero-beta-D-manno-heptose <=> ADP-L-glycero-beta-D-manno-heptose (R05176, EC 5.1.3.20). Catalysed by ADP-L-glycero-D-manno-heptose 6-epimerase: HPIN_02320.

Reaction sequence 15
(1) D-Fructose 6-phosphate + D-Glyceraldehyde 3-phosphate <=> D-Erythrose 4-phosphate + D-Xylulose 5-phosphate (R01067, EC 2.2.1.1). Catalysed by transketolase: HPIN_01650.
(2) D-Erythrose 4-phosphate + D-Fructose 6-phosphate <=> Sedoheptulose 7-phosphate + D-Glyceraldehyde 3-phosphate. Sedoheptulose 7-phosphate + D-Glyceraldehyde 3-phosphate <=> D-Erythrose 4-phosphate + D-Fructose 6-phosphate (R08575, EC 2.2.1.2). Catalysed by transaldolase: HPIN_07635.
(3) Sedoheptulose 7-phosphate + D-Glyceraldehyde 3-phosphate <=> D-Ribose 5-phosphate + D-Xylulose 5-phosphate (R01641, EC 2.2.1.1). Catalysed by transketolase: HPIN_01650.
(4) D-Xylulose 5-phosphate <=> D-Ribulose 5-phosphate. D-Ribulose 5-phosphate <=> D-Xylulose 5-phosphate (R01529, EC 5.1.3.1). Catalysed by ribulose-phosphate 3-epimerase: HPIN_07360.
(5) D-Ribulose 5-phosphate <=> D-Ribose 5-phosphate. D-Ribose 5-phosphate <=> D-Ribulose 5-phosphate (R01056, EC 5.3.1.6). Catalysed by ribose 5-phosphate isomerase B: HPIN_04005.

Reaction sequence 16
(1) Pantothenate <=> D-4'-Phosphopantothenate. ATP + Pantothenate <=> ADP + D-4'-Phosphopantothenate (R03018, EC 2.7.1.33). Catalysed by type III pantothenate kinase: HPIN_02305.
(2) D-4'-Phosphopantothenate <=> (R)-4'-Phosphopantothenoyl-L-cysteine. CTP + D-4'-Phosphopantothenate + L-Cysteine <=> CMP + Diphosphate + (R)-4'-Phosphopantothenoyl-L-cysteine (R04231, EC 6.3.2.5). Catalysed by phosphopantothenoylcysteine decarboxylase / phosphopantothenate---cysteine ligase: HPIN_02395.
(3) (R)-4'-Phosphopantothenoyl-L-cysteine <=> Pantetheine 4'-phosphate. (R)-4'-Phosphopantothenoyl-L-cysteine <=> Pantetheine 4'-phosphate + CO2 (R03269, EC 4.1.1.36). Catalysed by phosphopantothenoylcysteine decarboxylase / phosphopantothenate---cysteine ligase: HPIN_02395.
(4) Pantetheine 4'-phosphate <=> Dephospho-CoA. ATP + Pantetheine 4'-phosphate <=> Diphosphate + Dephospho-CoA (R03035, EC 2.7.7.3). Catalysed by pantetheine-phosphate adenylyltransferase: coaD (HPIN_07735).
(5) Dephospho-CoA <=> CoA. ATP + Dephospho-CoA <=> ADP + CoA (R00130, EC 2.7.1.24). Catalysed by dephospho-CoA kinase: coaE (HPIN_02440).

Reaction sequence 17
(1) Pimeloyl-[acyl-carrier protein] <=> 8-Amino-7-oxononanoate. Pimeloyl-[acyl-carrier protein] + L-Alanine <=> 8-Amino-7-oxononanoate + Acyl-carrier protein + CO2 (R10124, EC 2.3.1.47). Catalysed by 8-amino-7-oxononanoate synthase: HPIN_03680.
(2) New starting compound: Pimeloyl-CoA <=> 8-Amino-7-oxononanoate. Pimeloyl-CoA + L-Alanine <=> 8-Amino-7-oxononanoate + CoA + CO2 (R03210, EC 2.3.1.47). Catalysed by 8-amino-7-oxononanoate synthase: HPIN_03680.
(3) 8-Amino-7-oxononanoate <=> 7,8-Diaminononanoate. S-Adenosyl-L-methionine + 8-Amino-7-oxononanoate <=> S-Adenosyl-4-methylthio-2-oxobutanoate + 7,8-Diaminononanoate (R03231, EC 2.6.1.62). Catalysed by adenosylmethionine---8-amino-7-oxononanoate aminotransferase: HPIN_04980.
(4) 7,8-Diaminononanoate <=> Dethiobiotin. ATP + 7,8-Diaminononanoate + CO2 <=> ADP + Orthophosphate + Dethiobiotin (R03182, EC 6.3.3.3). Catalysed by dethiobiotin synthetase: HPIN_00130.
(5) Dethiobiotin <=> Biotin. Dethiobiotin + Sulfur donor + 2 S-Adenosyl-L-methionine + 2 e- + 2 H+ <=> Biotin + 2 L-Methionine + 2 5'-Deoxyadenosine (R01078, EC 2.8.1.6). Catalysed by biotin synthase: HPIN_07275.

Reaction sequence 18
(1) GTP <=> (8S)-3',8-Cyclo-7,8-dihydroguanosine 5'-triphosphate. GTP + S-Adenosyl-L-methionine + Reduced acceptor <=> (8S)-3',8-Cyclo-7,8-dihydroguanosine 5'-triphosphate + 5'-Deoxyadenosine + L-Methionine + Acceptor (R09394, EC 4.1.99.22). Catalysed by GTP 3',8-cyclase: moaA (HPIN_02760).
(2) (8S)-3',8-Cyclo-7,8-dihydroguanosine 5'-triphosphate <=> Precursor Z. (8S)-3',8-Cyclo-7,8-dihydroguanosine 5'-triphosphate + H2O <=> Precursor Z + Diphosphate (R11372, EC 4.6.1.17). Catalysed by cyclic pyranopterin monophosphate synthase: moaC (HPIN_02610).
(3) Precursor Z <=> Molybdopterin. Precursor Z + 2 Thiocarboxy-[sulfur-carrier protein] <=> Molybdopterin + 2 Sulfur-carrier protein (R09395, EC 2.8.1.12). Catalysed by molybdopterin synthase catalytic subunit: HPIN_02600.
(4) Molybdopterin <=> Adenylated molybdopterin. ATP + Molybdopterin <=> Diphosphate + Adenylated molybdopterin (R09726, EC 2.7.7.75). Catalysed by molybdopterin adenylyltransferase: mogA (HPIN_02605).
(5) Adenylated molybdopterin <=> Molybdoenzyme molybdenum cofactor. Adenylated molybdopterin + Molybdate <=> Molybdoenzyme molybdenum cofactor + AMP + H2O (R09735, EC 2.10.1.1). Catalysed by molybdopterin molybdotransferase: HPIN_00830.

Reaction sequence 19
(1) Chorismate <=> 3-[(1-Carboxyvinyl)oxy]benzoate. Chorismate <=> 3-[(1-Carboxyvinyl)oxy]benzoate + H2O (R10666, EC 4.2.1.151). Catalysed by chorismate dehydratase: HPIN_02705.
(2) 3-[(1-Carboxyvinyl)oxy]benzoate <=> 6-Amino-6-deoxyfutalosine. S-Adenosyl-L-methionine + 3-[(1-Carboxyvinyl)oxy]benzoate + H2O <=> 6-Amino-6-deoxyfutalosine + L-Methionine + HCO3- (R10667, EC 2.5.1.120). Catalysed by aminodeoxyfutalosine synthase: HPIN_03370.
(3) 6-Amino-6-deoxyfutalosine <=> Dehypoxanthine futalosine. 6-Amino-6-deoxyfutalosine + H2O <=> Dehypoxanthine futalosine + Adenine (R10668, EC 3.2.2.30). Catalysed by adenosylhomocysteine/aminodeoxyfutalosine nucleosidase: HPIN_00420.
(4) Dehypoxanthine futalosine <=> Cyclic dehypoxanthine futalosine. Dehypoxanthine futalosine + S-Adenosyl-L-methionine <=> Cyclic dehypoxanthine futalosine + 5'-Deoxyadenosine + L-Methionine (R08588, EC 1.21.98.1). Catalysed by cyclic dehypoxanthinyl futalosine synthase: HPIN_03360.

Name of this pathway: Metabolic pathways - Helicobacter pylori India7
KEGG pathway hpn01100
Class: Pathway map
